Model Exported from COBRA Toolbox (ashi198/GSMM_internship), a genome-scale metabolic model of an organism or community that the file does not name: subsystems with one or two reactions

Carbapenem biosynthesis
- ATP + L-Glutamate <=> ADP + L-Glutamyl 5-phosphate in the unknownCompartment1. ATP:L-glutamate 5-phosphotransferase, encoded by WP_032498927.1. Included by getKEGGModelForOrganism (using HMMs)
- NADP+ + Orthophosphate + L-Glutamate 5-semialdehyde <=> NADPH + H+ + L-Glutamyl 5-phosphate in the unknownCompartment1. L-glutamate-5-semialdehyde:NADP+ 5-oxidoreductase (phosphorylating), encoded by WP_235800462.1. Included by getKEGGModelForOrganism (using HMMs)

Neomycin, kanamycin and gentamicin biosynthesis
- ATP + D-Glucose <=> ADP + D-Glucose 6-phosphate in the unknownCompartment1. ATP:D-glucose 6-phosphotransferase, encoded by WP_102296918.1 or WP_102295245.1 or WP_017106117.1. Included by getKEGGModelForOrganism (using HMMs)
- D-Glucose 6-phosphate <=> Orthophosphate + 2-Deoxy-scyllo-inosose in the unknownCompartment1. D-glucose-6-phosphate phosphate-lyase (2-deoxy-scyllo-inosose-forming), encoded by WP_017104650.1. Included by getKEGGModelForOrganism (using HMMs)

Aflatoxin biosynthesis
- ATP + Acetyl-CoA + HCO3- <=> ADP + Orthophosphate + Malonyl-CoA in the unknownCompartment1. acetyl-CoA:carbon-dioxide ligase (ADP-forming), encoded by WP_017104594.1 or WP_017107195.1 or WP_017106162.1 or WP_102299284.1. Included by getKEGGModelForOrganism (using HMMs)

Zeatin biosynthesis
- Dimethylallyl diphosphate + tRNA adenine <=> Diphosphate + tRNA containing 6-isopentenyladenosine in the unknownCompartment1. delta2-isopentenyl-diphosphate:tRNA isopentenyltransferase, encoded by WP_017107432.1. Included by getKEGGModelForOrganism (using HMMs)
- UDP-glucose + Zeatin <=> UDP + O-beta-D-Glucosylzeatin in the unknownCompartment1. UDPglucose:zeatin O-beta-D-glucosyltransferase, encoded by WP_235800501.1. Included by getKEGGModelForOrganism (using HMMs)

Betalain biosynthesis
- 3,4-Dihydroxy-L-phenylalanine <=> CO2 + Dopamine in the unknownCompartment1. 3,4-Dihydroxy-L-phenylalanine carboxy-lyase, encoded by WP_198592804.1. Included by getKEGGModelForOrganism (using HMMs)

Benzoxazinoid biosynthesis
- Indoleglycerol phosphate <=> D-Glyceraldehyde 3-phosphate + Indole in the unknownCompartment1. (1S,2R)-1-C-(indol-3-yl)glycerol 3-phosphate D-glyceraldehyde-3-phosphate-lyase, encoded by WP_017080965.1 or WP_009848758.1. Included by getKEGGModelForOrganism (using HMMs)

Mannose type O-glycan biosynthesis
- CTP + D-Ribitol 5-phosphate <=> Diphosphate + CDP-ribitol in the unknownCompartment1. CTP:D-ribitol-5-phosphate cytidylyltransferase, encoded by WP_102299446.1. Included by getKEGGModelForOrganism (using HMMs)

Linoleic acid metabolism
- H2O + Phosphatidylcholine <=> Linoleate + 1-Acyl-sn-glycero-3-phosphocholine in the unknownCompartment1. phosphatidylcholine 2-acylhydrolase, encoded by WP_102299109.1. Included by getKEGGModelForOrganism (using HMMs)
- Oxygen + 2 H+ + 2 Ferrocytochrome b5 + Linoleate => 2 H2O + 2 Ferricytochrome b5 + Crepenynate in the unknownCompartment1. linoleate, ferrocytochrome-b5:oxygen oxidoreductase (12,13-dehydrogenating), encoded by WP_102294884.1. Included by getKEGGModelForOrganism (using HMMs)

Biosynthesis of various alkaloids
- H2O + Feruloyl-CoA <=> 4-Hydroxy-3-methoxyphenyl-beta-hydroxypropanoyl-CoA in the unknownCompartment1. feruloyl-CoA hydro-lyase/vanillin-lyase (acetyl-CoA-forming), encoded by WP_102297522.1. Included by getKEGGModelForOrganism (using HMMs)
- 4-Hydroxy-3-methoxyphenyl-beta-hydroxypropanoyl-CoA <=> Acetyl-CoA + 4-Hydroxy-3-methoxy-benzaldehyde in the unknownCompartment1. feruloyl-CoA hydro-lyase/vanillin-lyase (acetyl-CoA-forming), encoded by WP_102297522.1. Included by getKEGGModelForOrganism (using HMMs)

Glycosphingolipid biosynthesis - globo and isoglobo series
- H2O + Globoside (G00094) <=> N-Acetyl-D-galactosamine + Globotriaosylceramide in the unknownCompartment1. R05963_c, encoded by WP_102299628.1 or WP_102300137.1 or WP_102297536.1 or WP_102297582.1. Included by getKEGGModelForOrganism (using HMMs)
- H2O + Globotriaosylceramide <=> D-Galactose + Lactosylceramide (G00092) in the unknownCompartment1. R05961, encoded by WP_102296939.1 or WP_017092997.1. Included by getKEGGModelForOrganism (using HMMs)

Glycosphingolipid biosynthesis - ganglio series
- H2O + GM2 <=> N-Acetyl-D-galactosamine + GM3 (G00108) in the unknownCompartment1. N-Acetyl-D-galactosaminyl-(N-acetylneuraminyl)-D-galactosyl-D-, encoded by WP_102299628.1 or WP_102300137.1 or WP_102297536.1 or WP_102297582.1. Included by getKEGGModelForOrganism (using HMMs)

Penicillin and cephalosporin biosynthesis
- H2O + Penicillin <=> Penicilloic acid in the unknownCompartment1. Penicillin hydrolase, encoded by WP_102299882.1 or WP_102297936.1. Included by getKEGGModelForOrganism (using HMMs)

Caffeine metabolism
- 1,7-Dimethylxanthine <=> 5-Acetylamino-6-formylamino-3-methyluracil in the unknownCompartment1. rxn07730, encoded by WP_102299366.1. Included by getKEGGModelForOrganism (using HMMs)

Insect hormone biosynthesis
- H2O + NAD+ + 2-trans,6-trans-Farnesal => NADH + H+ + Farnesoic acid in the unknownCompartment1. farnesal:NAD+ oxidoreductase, encoded by WP_102296976.1 or WP_102298609.1 or WP_102300153.1. Included by getKEGGModelForOrganism (using HMMs)

Diterpenoid biosynthesis
- NADPH + Oxygen + H+ + Taxa-4(20),11(12)-dien-5alpha-acetoxy-10beta-ol <=> H2O + NADP+ + 10beta,14beta-Dihydroxytaxa-4(20),11-dien-5alpha-yl acetate in the unknownCompartment1. 10beta-hydroxytaxa-4(20),11-dien-5alpha-yl-acetate,NADPH:oxygen 14-oxidoreductase, encoded by WP_004735495.1. Included by getKEGGModelForOrganism (using HMMs)

Staurosporine biosynthesis
- Oxygen + H+ + Cl- + FADH2 + Monodechloroaminopyrrolnitrin <=> 2 H2O + FAD + Aminopyrrolnitrin in the unknownCompartment1. R11106, encoded by WP_102300279.1. Included by getKEGGModelForOrganism (using HMMs)

Carotenoid biosynthesis
- 2 H2O + 2 Acceptor + 4,4'-Diapolycopenedial <=> 2 Reduced acceptor + 4,4'-Diapolycopene-4,4'-dioate in the unknownCompartment1. 4,4'-diapolycopene-4,4'-dial,donor:oxygen oxidoreductase (4,4'-diapolycopene-4,4'-dioate-forming), encoded by WP_102296976.1 or WP_102300153.1 or WP_102295481.1 or WP_102300352.1 or WP_102296964.1. Included by getKEGGModelForOrganism (using HMMs)

Lipoarabinomannan (LAM) biosynthesis
- GDP-D-mannose + Phosphatidyl-myo-inositol monomannoside <=> GDP (G10620) + Phosphatidyl-myo-inositol dimannoside in the unknownCompartment1. GDP-D-mannose:phosphatidyl-myo-inositol-monomannoside 6-alpha-D-mannosyltransferase, encoded by WP_102364505.1 or WP_102299399.1. Included by getKEGGModelForOrganism (using HMMs)
- GDP-D-mannose + Triacylated phosphatidyl-myo-inositol monomannoside <=> GDP (G10620) + Triacylated phosphatidyl-myo-inositol dimannoside in the unknownCompartment1. GDP-D-mannose:triacylated-phosphatidyl-myo-inositol-monomannoside 6-alpha-D-mannosyltransferase, encoded by WP_102364505.1 or WP_102299399.1. Included by getKEGGModelForOrganism (using HMMs)